# Valine, leucine and isoleucine biosynthesis - Arthrobacter sp. Helios
KEGG pathway artl00290
Organism: Arthrobacter sp. Helios (Prokaryotes > Bacteria > Actinomycetota > Arthrobacter)
Derived from the reference map by orthology, which does not show that the pathway is active here.
Only part of this genome's gene assignments is listed here.
Class: Metabolism > Amino acid metabolism

## Valine/isoleucine biosynthesis, pyruvate => valine / 2-oxobutanoate => isoleucine (module M00019, complete in this genome)
1) Pyruvate => (S)-2-Acetolactate. (S)-2-Acetolactate + CO2 <=> 2 Pyruvate (R00226, EC 2.2.1.6). Catalysed by acetolactate synthase I/III small subunit: ilvN (ArtHe_08580).
2) (S)-2-Acetolactate <=> 3-Hydroxy-3-methyl-2-oxobutanoic acid (R05071, EC 1.1.1.86). Catalysed by ketol-acid reductoisomerase: ilvC (ArtHe_08575).
3) 3-Hydroxy-3-methyl-2-oxobutanoic acid <=> (R)-2,3-Dihydroxy-3-methylbutanoate. (R)-2,3-Dihydroxy-3-methylbutanoate + NADP+ <=> 3-Hydroxy-3-methyl-2-oxobutanoic acid + NADPH + H+ (R04440, EC 1.1.1.86). Catalysed by ketol-acid reductoisomerase: ilvC.
Alternative to steps 2-3: (S)-2-Acetolactate => (R)-2,3-Dihydroxy-3-methylbutanoate. (R)-2,3-Dihydroxy-3-methylbutanoate + NADP+ <=> (S)-2-Acetolactate + NADPH + H+ (R04439, EC 1.1.1.86). Catalysed by ketol-acid reductoisomerase: ilvC.
4) (R)-2,3-Dihydroxy-3-methylbutanoate => 3-Methyl-2-oxobutanoic acid. (R)-2,3-Dihydroxy-3-methylbutanoate <=> 3-Methyl-2-oxobutanoic acid + H2O (R04441, EC 4.2.1.9). Catalysed by dihydroxy-acid dehydratase: ilvD (ArtHe_08590).
5) 3-Methyl-2-oxobutanoic acid => L-Valine. L-Valine + 2-Oxoglutarate <=> 3-Methyl-2-oxobutanoic acid + L-Glutamate (R01214, EC 2.6.1.42). Catalysed by branched-chain amino acid aminotransferase: ArtHe_08515.
6) New starting compound: 2-Oxobutanoate => (S)-2-Aceto-2-hydroxybutanoate. Pyruvate + 2-Oxobutanoate <=> (S)-2-Aceto-2-hydroxybutanoate + CO2 (R08648, EC 2.2.1.6). Catalysed by acetolactate synthase I/III small subunit: ilvN.
7) (S)-2-Aceto-2-hydroxybutanoate <=> (R)-3-Hydroxy-3-methyl-2-oxopentanoate (R05069, EC 1.1.1.86). Catalysed by ketol-acid reductoisomerase: ilvC.
8) (R)-3-Hydroxy-3-methyl-2-oxopentanoate <=> (R)-2,3-Dihydroxy-3-methylpentanoate. (R)-2,3-Dihydroxy-3-methylpentanoate + NADP+ <=> (R)-3-Hydroxy-3-methyl-2-oxopentanoate + NADPH + H+ (R05068, EC 1.1.1.86). Catalysed by ketol-acid reductoisomerase: ilvC.
9) (R)-2,3-Dihydroxy-3-methylpentanoate => (S)-3-Methyl-2-oxopentanoic acid. (R)-2,3-Dihydroxy-3-methylpentanoate <=> (S)-3-Methyl-2-oxopentanoic acid + H2O (R05070, EC 4.2.1.9). Catalysed by dihydroxy-acid dehydratase: ilvD.
10) (S)-3-Methyl-2-oxopentanoic acid => L-Isoleucine. L-Isoleucine + 2-Oxoglutarate <=> (S)-3-Methyl-2-oxopentanoic acid + L-Glutamate (R02199, EC 2.6.1.42). Catalysed by branched-chain amino acid aminotransferase: ArtHe_08515.

## Leucine biosynthesis, 2-oxoisovalerate => 2-oxoisocaproate (module M00432, complete in this genome)
1) 3-Methyl-2-oxobutanoic acid + Acetyl-CoA => alpha-Isopropylmalate. alpha-Isopropylmalate + CoA <=> Acetyl-CoA + 3-Methyl-2-oxobutanoic acid + H2O (R01213, EC 2.3.3.13). Catalysed by 2-isopropylmalate synthase: leuA (ArtHe_06570).
2) alpha-Isopropylmalate <=> (2R,3S)-3-Isopropylmalate. alpha-Isopropylmalate <=> 2-Isopropylmaleate + H2O (R03968, EC 4.2.1.33). Catalysed by 3-isopropylmalate/(R)-2-methylmalate dehydratase large subunit: leuC (ArtHe_08430); 3-isopropylmalate/(R)-2-methylmalate dehydratase small subunit: leuD (ArtHe_08425). Then: (2R,3S)-3-Isopropylmalate <=> 2-Isopropylmaleate + H2O (R04001, EC 4.2.1.33). Catalysed by 3-isopropylmalate/(R)-2-methylmalate dehydratase large subunit: leuC; 3-isopropylmalate/(R)-2-methylmalate dehydratase small subunit: leuD.
3) (2R,3S)-3-Isopropylmalate => 4-Methyl-2-oxopentanoate. Reaction R04426 then R01652.

## Further reactions
L-Threonine => 2-Oxobutanoate. L-Threonine <=> 2-Oxobutanoate + Ammonia (R00996, EC 4.3.1.19). Catalysed by threonine dehydratase: ilvA (ArtHe_02265).
(R)-2-Methylmalate => 2-Methylmaleate. (R)-2-Methylmalate <=> 2-Methylmaleate + H2O (R03896, EC 4.2.1.35). Catalysed by 3-isopropylmalate/(R)-2-methylmalate dehydratase large subunit: leuC; 3-isopropylmalate/(R)-2-methylmalate dehydratase small subunit: leuD.
2-Methylmaleate => D-erythro-3-Methylmalate. 2-Methylmaleate + H2O <=> D-erythro-3-Methylmalate (R03898, EC 4.2.1.35). Catalysed by 3-isopropylmalate/(R)-2-methylmalate dehydratase large subunit: leuC; 3-isopropylmalate/(R)-2-methylmalate dehydratase small subunit: leuD.
3-Methyl-2-oxobutanoic acid <=> L-Valine. L-Valine + Pyruvate <=> 3-Methyl-2-oxobutanoic acid + L-Alanine (R01215, EC 2.6.1.66). Catalysed by alanine-synthesizing transaminase: ArtHe_10080.
L-Leucine <=> 4-Methyl-2-oxopentanoate. L-Leucine + 2-Oxoglutarate <=> 4-Methyl-2-oxopentanoate + L-Glutamate (R01090, EC 2.6.1.42). Catalysed by branched-chain amino acid aminotransferase: ArtHe_08515.

## Modules complete in this genome
Valine/isoleucine biosynthesis, pyruvate => valine / 2-oxobutanoate => isoleucine (M00019)
Isoleucine biosynthesis, threonine => 2-oxobutanoate => isoleucine (M00570)
Leucine biosynthesis, 2-oxoisovalerate => 2-oxoisocaproate (M00432)
